One subsystem of AGORA2 Escherichia coli KTE105, a genome-scale metabolic model of Escherichia coli KTE105, version 2.01: 20 reactions and 16 genes.

1. 1-deoxy-D-xylulose 5-phosphate synthase, EC 4.1.3.37
   Glyceraldehyde 3-phosphate + H+ + Pyruvate => CO2 + 1-deoxy-D-xylulose 5-phosphate  (cytosol)
   Genes: 1169373.3.449.peg

2. 1-deoxy-D-xylulose reductoisomerase, reversible, EC 1.1.1.267
   1-deoxy-D-xylulose 5-phosphate + H+ + NADPH <=> 2-C-methyl-D-erythritol 4-phosphate + NADP+  (cytosol)
   Genes: WI7_RS21925 or WP_000811923.1

3. 2-C-methyl-D-erythritol 4-phosphate cytidylyltransferase, EC 2.7.7.60
   2-C-methyl-D-erythritol 4-phosphate + CTP + H+ => 4-(cytidine 5-diphospho)-2-C-methyl-D-erythritol + Diphosphate  (cytosol)
   Genes: WP_000246141.1 or WI7_RS09180

4. 4-(cytidine 5-diphospho)-2-C-methyl-D-erythritol kinase, EC 2.7.1.148
   4-(cytidine 5-diphospho)-2-C-methyl-D-erythritol + ATP => 2-phospho-4-(cytidine 5-diphospho)-2-C-methyl-D-erythritol + ADP + H+  (cytosol)
   Genes: WI7_RS16890

5. 2-C-methyl-D-erythritol 2,4-cyclodiphosphate synthase, EC 4.6.1.12
   2-phospho-4-(cytidine 5-diphospho)-2-C-methyl-D-erythritol => 2-C-methyl-D-erythritol 2,4-cyclodiphosphate + CMP  (cytosol)
   Genes: WP_001219242.1 or WI7_RS09185

6. 2C-methyl-D-erythritol 2,4 cyclodiphosphate dehydratase, EC 1.17.7.1
   2-C-methyl-D-erythritol 2,4-cyclodiphosphate + NADH => 1-hydroxy-2-methyl-2-(E)-butenyl 4-diphosphate + H2O + NAD+  (cytosol)
   Genes: WI7_RS10270

7. 1-hydroxy-2-methyl-2-(E)-butenyl 4-diphosphate reductase (dmpp), EC 1.17.1.2
   1-hydroxy-2-methyl-2-(E)-butenyl 4-diphosphate + H+ + NADH => Dimethylallyl diphosphate + H2O + NAD+  (cytosol)
   Genes: WP_001166395.1 or WI7_RS22625

8. Dimethylallyl-diphosphate:aspulvinone-E dimethylallyltransferase
   Aspulvinone E + 2 Dimethylallyl diphosphate <=> Aspulvinone H + 2 Diphosphate  (cytosol)
   Genes: WI7_RS02375

9. 4-hydroxy-3-methylbut-2-enyl diphosphate reductase (NADP), reversible, EC 1.17.1.2
   1-hydroxy-2-methyl-2-(E)-butenyl 4-diphosphate + H+ + NADPH <=> Dimethylallyl diphosphate + H2O + NADP+  (cytosol)
   Genes: WI7_RS22625 or WP_001166395.1

10. dimethylallyl-diphosphate:leachianone-G 2-dimethylallyltransferase
   Dimethylallyl diphosphate + Leachianone G <=> Diphosphate + Sophoraflavanone G  (cytosol)
   Genes: WI7_RS01740

11. dimethylallyl-diphosphate:naringenin 8-dimethylallyltransferase
   Dimethylallyl diphosphate + Naringenin <=> Flavaprenin + Diphosphate  (cytosol)
   Genes: WI7_RS02935

12. 1-hydroxy-2-methyl-2-(E)-butenyl 4-diphosphate reductase (ipdp), EC 1.17.1.2
   1-hydroxy-2-methyl-2-(E)-butenyl 4-diphosphate + H+ + NADH => H2O + Isopentenyl diphosphate + NAD+  (cytosol)
   Genes: WP_001166395.1 or WI7_RS22625

13. geranylgeranyltranstransferase, EC 2.5.1.81
   2-trans,6-trans,10-trans-geranylgeranyl diphosphate(3-) + Isopentenyl diphosphate => all-trans-Pentaprenyl diphosphate + Diphosphate  (cytosol)
   Genes: WI7_RS06755

14. trans-pentaprenyltranstransferase, EC 2.5.1.90
   Isopentenyl diphosphate + all-trans-Pentaprenyl diphosphate => all-trans-Hexaprenyl diphosphate + Diphosphate  (cytosol)
   Genes: WI7_RS06755

15. trans-hexaprenyltranstransferase, EC 2.5.1.30
   all-trans-Hexaprenyl diphosphate + Isopentenyl diphosphate => all-trans-Heptaprenyl diphosphate + Diphosphate  (cytosol)
   Genes: WI7_RS06755

16. all-trans-Heptaprenyltransferase, EC 2.5.1.90
   all-trans-Heptaprenyl diphosphate + Isopentenyl diphosphate => all-trans-Octaprenyl diphosphate + Diphosphate  (cytosol)
   Genes: WI7_RS06755

17. prenyl transferase, EC 2.5.1.30
   Farnesyl diphosphate + 4 Isopentenyl diphosphate => all-trans-Heptaprenyl diphosphate + 4 Diphosphate  (cytosol)

18. isopentenyl-diphosphateNAD(P)+ oxidoreductase, EC 1.17.1.2
   1-hydroxy-2-methyl-2-(E)-butenyl 4-diphosphate + H+ + NADPH => H2O + Isopentenyl diphosphate + NADP+  (cytosol)
   Genes: WP_001166395.1 or WI7_RS22625

19. S-prenyl-L-cysteine:oxygen oxidoreductase
   H2O + O2 + Prenyl-L-cysteine => L-cysteine + Hydrogen peroxide + Prenal  (cytosol)
   Genes: WP_001305659.1

20. solanesyl-diphosphate:4-hydroxybenzoate nonaprenyltransferase
   4-hydroxybenzoate + all-trans-Nonaprenyl diphosphate; solanesyl diphosphate <=> Nonaprenyl-4-hydroxybenzoate + Diphosphate  (cytosol)
   Genes: WI7_RS02375

Subsystem: Terpenoid backbone biosynthesis